Lysine metabolism in an organism or community that the file does not name
Subsystem of SRR9220600.asm1 (Gibbons-Lab/2021_microbiome_course_data), a genome-scale metabolic model of an organism or community that the file does not name. It holds 11 reactions and 11 genes.
The model file names no subsystems; reactions are grouped by the subsystem or pathway that their identifiers have in BiGG, VMH, KEGG or MetaCyc, so a group may be only a fragment of its pathway.

1. 5-aminopentanoate:2-oxoglutarate aminotransferase (APTNAT), EC 2.6.1.48
   5-Aminopentanoate + 2-Oxoglutarate ⇌ L-Glutamate + 5-Oxopentanoate  (cytosol)
   Genes: k141_4_105

2. Glutarate-semialdehyde:NAD+ oxidoreductase (OXPTNDH), EC 1.2.1.20
   H2O + Nicotinamide adenine dinucleotide + 5-Oxopentanoate ⇌ Glutarate + 2 H+ + Nicotinamide adenine dinucleotide - reduced  (cytosol)
   Genes: k141_4_106 or k141_59_300

3. Glutaryl-CoA synthetase (GLCOAS), EC 6.2.1.6
   ATP + Coenzyme A + Glutarate → ADP + Glutaryl-CoA mitochondria + Phosphate  (cytosol)
   Genes: k141_33_15

4. Glutaryl CoAdihydrolipoamide S succinyltransferase (GLCOASYNT), EC 2.3.1.61
   S-Glutaryldihydrolipoamide + Coenzyme A ⇌ Dihydrolipoamide + Glutaryl-CoA mitochondria  (cytosol)
   Genes: k141_33_17 or k141_33_18

5. Glutaryl-CoA dehydrogenase (citosol) (GLUTCOADHc), EC 1.3.8.6, 1.3.99.7
   Flavin adenine dinucleotide oxidized + Glutaryl-CoA mitochondria + H+ → Crotonoyl-CoA + CO2 + Flavin adenine dinucleotide reduced  (cytosol)
   Genes: k141_123_23

6. Glutarate hydroxylase (GLUTARH)
   2-Oxoglutarate + Glutarate + O2 → (S)-2-Hydroxyglutarate + CO2 + Succinate  (cytosol)
   Genes: k141_4_108

7. Lysine racemase (LYSRC), EC 5.1.1.5, 5.1.1.9
   L-Lysine ⇌ D-Lysine  (cytosol)
   Genes: k141_20_49

8. D Amino acid dehydrogenase (DLYSAD)
   Flavin adenine dinucleotide oxidized + H2O + D-Lysine → 6-Amino-2-oxohexanoate + Flavin adenine dinucleotide reduced + Ammonium  (cytosol)
   Genes: k141_29_30

9. D Lysine2 oxoglutarate aminotransferase (DLYSOXGAT)
   2-Oxoglutarate + D-Lysine ⇌ 6-Amino-2-oxohexanoate + D-Glutamate  (cytosol)
   Genes: k141_20_50

10. D Lysinepyruvate aminotransferase (DLYSPYRAT)
   D-Lysine + Pyruvate ⇌ 6-Amino-2-oxohexanoate + D-Alanine  (cytosol)
   Genes: k141_20_50

11. 2 Oxoadipatelipoamde 2 oxidoreductase decarboxylating and acceptor succinylating (OXOADLR), EC 1.2.4.2
   2 Oxoadipate + H+ + Lipoamide → S-Glutaryldihydrolipoamide + CO2  (cytosol)
   Genes: k141_33_17